A KEGG organism pathway
Organism: Lactococcus lactis subsp. lactis KLDS 4.0325 (Prokaryotes > Bacteria > Bacilli > Lactococcus)
Projected from a reference pathway through KEGG orthologs, so not all of it need apply to this organism.

Reactions:
* L-Glutamate => 4-Aminobutanoate. L-Glutamate <=> 4-Aminobutanoate + CO2 (R00261, EC 4.1.1.15). Catalysed by glutamate decarboxylase: P620_07300.
* L-Glutamate <=> Ammonia + 2-Oxoglutarate. L-Glutamate + NADP+ + H2O <=> 2-Oxoglutarate + Ammonia + NADPH + H+ (R00248, EC 1.4.1.13, 1.4.1.4). Catalysed by glutamate dehydrogenase (NADP+): P620_14270; glutamate synthase (NADPH) large chain: P620_07280; glutamate synthase (NADPH) small chain: P620_07275.
* L-Glutamine + 2-Oxoglutarate => L-Glutamate. 2 L-Glutamate + NADP+ <=> L-Glutamine + 2-Oxoglutarate + NADPH + H+ (R00114, EC 1.4.1.13). Catalysed by glutamate synthase (NADPH) large chain: P620_07280; glutamate synthase (NADPH) small chain: P620_07275.
* L-Glutamate => L-Glutamine. ATP + L-Glutamate + Ammonia <=> ADP + Orthophosphate + L-Glutamine (R00253, EC 6.3.1.2). Catalysed by glutamine synthetase: glnA (P620_13035).
* L-Glutamine => Ammonia + L-Glutamate. L-Glutamine + H2O <=> L-Glutamate + Ammonia (R00256, EC 3.5.1.2, 6.3.5.5). Catalysed by carbamoyl-phosphate synthase large subunit: P620_07765; carbamoyl-phosphate synthase small subunit: P620_09030; phosphoribosylformylglycinamidine synthase subunit PurQ / glutaminase: P620_08375.
* L-Glutamine => Carbamoyl phosphate. 2 ATP + L-Glutamine + HCO3- + H2O <=> 2 ADP + Orthophosphate + L-Glutamate + Carbamoyl phosphate (R00575, EC 6.3.5.5). Catalysed by carbamoyl-phosphate synthase large subunit: P620_07765; carbamoyl-phosphate synthase small subunit: P620_09030.
* L-Glutamine => D-Glucosamine 6-phosphate. L-Glutamine + D-Fructose 6-phosphate <=> L-Glutamate + D-Glucosamine 6-phosphate (R00768, EC 2.6.1.16). Catalysed by glutamine---fructose-6-phosphate transaminase (isomerizing): glmS (P620_05750).
* L-Glutamine => 5-Phosphoribosylamine. 5-Phosphoribosylamine + Diphosphate + L-Glutamate <=> L-Glutamine + 5-Phospho-alpha-D-ribose 1-diphosphate + H2O (R01072, EC 2.4.2.14). Catalysed by amidophosphoribosyltransferase: P620_08360.
* L-Alanine <=> Pyruvate. L-Alanine + 2-Oxoglutarate <=> Pyruvate + L-Glutamate (R00258, EC 2.6.1.2). Catalysed by alanine-synthesizing transaminase: P620_01115.
* L-Asparagine => L-Aspartate. L-Asparagine + H2O <=> L-Aspartate + Ammonia (R00485, EC 3.5.1.1). Catalysed by L-asparaginase: P620_04050.
* L-Aspartate <=> D-Aspartate (R00491, EC 5.1.1.13). Catalysed by aspartate racemase: P620_13185.
* L-Aspartate <=> L-Asparagine. ATP + L-Aspartate + L-Glutamine + H2O <=> AMP + Diphosphate + L-Asparagine + L-Glutamate (R00578, EC 6.3.5.4). Catalysed by asparagine synthase (glutamine-hydrolysing): asnB (P620_13195), P620_02205.
* L-Asparagine => 2-Oxosuccinamate. L-Asparagine + 2-Oxo acid <=> 2-Oxosuccinamate + L-Amino acid (R01346, EC 2.6.1.14). Catalysed by asparagine---oxo-acid transaminase: P620_10345.
* L-Aspartate => N6-(1,2-Dicarboxyethyl)-AMP. GTP + IMP + L-Aspartate <=> GDP + Orthophosphate + N6-(1,2-Dicarboxyethyl)-AMP (R01135, EC 6.3.4.4). Catalysed by adenylosuccinate synthase: P620_11285.
* N6-(1,2-Dicarboxyethyl)-AMP => Fumarate. N6-(1,2-Dicarboxyethyl)-AMP <=> Fumarate + AMP (R01083, EC 4.3.2.2). Catalysed by adenylosuccinate lyase: P620_09235.
* L-Aspartate => N-Carbamoyl-L-aspartate. Carbamoyl phosphate + L-Aspartate <=> Orthophosphate + N-Carbamoyl-L-aspartate (R01397, EC 2.1.3.2). Catalysed by aspartate carbamoyltransferase catalytic subunit: P620_09035.
* L-Aspartate => N-(L-Arginino)succinate. ATP + L-Citrulline + L-Aspartate <=> AMP + Diphosphate + N-(L-Arginino)succinate (R01954, EC 6.3.4.5). Catalysed by argininosuccinate synthase: P620_00950.
* N-(L-Arginino)succinate => Fumarate. N-(L-Arginino)succinate <=> Fumarate + L-Arginine (R01086, EC 4.3.2.1). Catalysed by argininosuccinate lyase: argH (P620_00955).

Compounds on the reference map, across all species:
Ammonia; Pyruvate; L-Glutamate; 2-Oxoglutarate; Oxaloacetate; L-Alanine; Succinate; L-Aspartate; L-Glutamine; Fumarate; L-Asparagine; Citrate; Carbamoyl phosphate; Succinate semialdehyde; 4-Aminobutanoate; D-Glucosamine 6-phosphate; D-Aspartate; N-Carbamoyl-L-aspartate; 2-Oxoglutaramate; N-Acetyl-L-aspartate; 2-Oxosuccinamate; 5-Phosphoribosylamine; N-(L-Arginino)succinate; N6-(1,2-Dicarboxyethyl)-AMP; (S)-1-Pyrroline-5-carboxylate; N-Acetylaspartylglutamate; beta-Citryl-L-glutamate; N-Acetylaspartylglutamylglutamate

This pathway is Alanine, aspartate and glutamate metabolism - Lactococcus lactis subsp. lactis KLDS 4.0325.
KEGG pathway lld00250
Class: Metabolism > Amino acid metabolism

Related pathways:
* Glycolysis / Gluconeogenesis; Citrate cycle (TCA cycle); Arginine biosynthesis; Purine metabolism; Pyrimidine metabolism; Glycine, serine and threonine metabolism; Monobactam biosynthesis; Lysine biosynthesis; Arginine and proline metabolism; Histidine metabolism; Cyanoamino acid metabolism; D-Amino acid metabolism; Glutathione metabolism; Amino sugar and nucleotide sugar metabolism; Pyruvate metabolism; Glyoxylate and dicarboxylate metabolism; Butanoate metabolism; C5-Branched dibasic acid metabolism; Nicotinate and nicotinamide metabolism; Pantothenate and CoA biosynthesis; Porphyrin metabolism; Nitrogen metabolism
